Methionine Metabolism in an organism or community that the file does not name
Subsystem of SRR9205614.asm1 (Gibbons-Lab/2021_microbiome_course_data), a genome-scale metabolic model of an organism or community that the file does not name. It holds 27 reactions and 22 genes.
The model file names no subsystems; reactions are grouped by the subsystem or pathway that their identifiers have in BiGG, VMH, KEGG or MetaCyc, so a group may be only a fragment of its pathway.

- 1,2-Dihydroxy-5-(methylthio)pent-1-en-3-one + O2 → 4-Methylthio-2-oxobutanoate + Formate + H+ in the cytosol. Acireductone dioxygenase (EC 1.13.11.54), no gene assigned.
- 4-Methylthio-2-oxobutanoate + L-Glutamate ⇌ 2-Oxoglutarate + H+ + L-Methionine in the cytosol. Methionine transaminase (EC 2.6.1.5, 2.6.1.57), encoded by k141_46_58 or k141_75_25.
- ATP + H2O + L-Methionine → S-Adenosyl-L-methionine + Phosphate + Diphosphate in the cytosol. Methionine adenosyltransferase (EC 2.5.1.6), encoded by k141_125_58 or (k141_125_58 and k141_82_38).
- S-Adenosyl-L-methionine + Cytosine ⇌ 5-Methylcytosine + S-Adenosyl-L-homocysteine + H+ in the cytosol. Cytosine 5 methyltransferase (EC 2.1.1.37), encoded by k141_18_59.
- S-Adenosyl-L-homocysteine + H2O → Adenine + S-Ribosyl-L-homocysteine in the cytosol. S-adenosylhomocysteine nucleosidase (EC 3.2.2.9), encoded by k141_77_151.
- S-Adenosyl-L-homocysteine + H2O ⇌ Adenosine + L-Homocysteine in the cytosol. Adenosylhomocysteinase (EC 3.3.1.1), encoded by k141_14_26.
- L-Homocysteine + L-Serine → L-Cystathionine + H2O in the cytosol. Cystathionine beta synthase (EC 4.2.1.22), encoded by k141_125_228.
- L-Cystathionine + H2O → 2-Oxobutanoate + L-Cysteine + Ammonium in the cytosol. Cystathionine g lyase (EC 4.4.1.1), encoded by k141_112_12 or k141_26_250.
- O Acetyl L homoserine + L-Cysteine ⇌ Acetate + L-Cystathionine + H+ in the cytosol. Metb1 (rev) (EC 2.5.1.48), encoded by k141_112_12 or k141_20_19.
- Acetate + H+ + L-Homocysteine + Sulfite + Oxidized thioredoxin → O Acetyl L homoserine + Reduced thioredoxin + Thiosulfate in the cytosol. HCYSS2, encoded by k141_26_250.
- O Acetyl L homoserine + Methanethiol → Acetate + H+ + L-Methionine in the cytosol. O acetylhomoserine  thiol  lyase (EC 2.5.1.49), encoded by k141_26_250 or (k141_102_9 and k141_20_19).
- H2O + L-Methionine → 2-Oxobutanoate + Methanethiol + Ammonium in the cytosol. Methionine g lyase (EC 4.4.1.11), encoded by k141_26_250.
- Hydrogen peroxide + L-Methionine → H2O + L-Methionine Sulfoxide in the cytosol. Methionine oxidation (spontaneous), spontaneous (no gene).
- L-Methionine Sulfoxide + Reduced thioredoxin → H2O + L-Methionine + Oxidized thioredoxin in the cytosol. L-methionine-S-oxide reductase (EC 1.8.4.13, 1.8.4.14), encoded by k141_26_145 or k141_80_82 or (k141_101_112 and k141_52_11) or (k141_101_112 and k141_80_82) or (k141_26_145 and k141_52_11) or (k141_26_145 and k141_80_82).
- Hydrogen peroxide + L-Methionine → H2O + L-methionine-R-sulfoxide in the cytosol. Methionine oxidation 2 (spontaneous), spontaneous (no gene).
- L-methionine-R-sulfoxide + Reduced thioredoxin → H2O + L-Methionine + Oxidized thioredoxin in the cytosol. L-methionine-R-sulfoxide reductase (EC 1.8.4.14), encoded by k141_26_145 or k141_80_82 or (k141_101_112 and k141_52_11) or (k141_101_112 and k141_80_82) or (k141_26_145 and k141_52_11) or (k141_26_145 and k141_80_82).
- L-Homocysteine + 5 Methyltetrahydropteroyltri L glutamate C25H36N8O12 ⇌ Tetrahydropteroyltri L glutamate C24H34N8O12 + L-Methionine in the cytosol. MS_1, encoded by k141_89_134.
- O Acetyl L homoserine + Hydrogen sulfide → Acetate + H+ + L-Homocysteine in the cytosol. O acetylhomoserine  thiol  lyase (EC 2.5.1.49), encoded by k141_20_19 or k141_26_250.
- S-Adenosyl-L-methionine + L-Homocysteine → S-Adenosyl-L-homocysteine + H+ + L-Methionine in the cytosol. Homocysteine S-methyltransferase (EC 2.1.1.10), encoded by k141_101_69 or k141_77_146.
- 5-Methyltetrahydrofolate + L-Homocysteine → H+ + L-Methionine + 5,6,7,8-Tetrahydrofolate in the cytosol. Methionine synthase (EC 2.1.1.13), encoded by k141_101_69.
- Hydrogen sulfide + O-Succinyl-L-homoserine ⇌ L-Homocysteine + Succinate + H+ in the cytosol. O succinylhomoserine lyase  H2S (EC 2.5.1.-, 2.5.1.48), encoded by k141_20_19 or k141_26_250.
- Hydrogen sulfide + O-Succinyl-L-homoserine ⇌ H+ + L-Homocysteine + Succinate in the cytosol. O-succinylhomoserine lyase (H2S) (EC 2.5.1.-, 2.5.1.48), encoded by k141_20_19 or k141_26_250.
- L-Cystathionine + H2O → L-Homocysteine + Ammonium + Pyruvate in the cytosol. Cystathionine b-lyase (EC 4.4.1.8), encoded by k141_112_12 or k141_122_101 or k141_26_250 or k141_87_86.
- L-Cysteine + O-Succinyl-L-homoserine → L-Cystathionine + H+ + Succinate in the cytosol. O-succinylhomoserine lyase (L-cysteine) (EC 2.5.1.48), encoded by k141_112_12 or k141_20_19 or k141_26_250.
- Acetyl-CoA + L-Homoserine → O Acetyl L homoserine + CoA in the cytosol. Homoserine O trans acetylase (EC 2.3.1.31), encoded by k141_26_250 or k141_75_27.
- L-Homoserine + Succinyl-CoA → CoA + O-Succinyl-L-homoserine in the cytosol. Homoserine O-succinyltransferase (EC 2.3.1.46), encoded by k141_75_27.
- H2O + O-Succinyl-L-homoserine → 2-Oxobutanoate + H+ + Ammonium + Succinate in the cytosol. O succinylhomoserine lyase  elimination   reversible (EC 2.5.1.48, 4.2.99.9), encoded by k141_20_19.

Genes: k141_77_151, k141_14_26, k141_26_250, k141_102_9, k141_20_19, k141_46_58, k141_75_25, k141_112_12, k141_122_101, k141_87_86, k141_125_228, k141_18_59, k141_101_69, k141_77_146, k141_75_27, k141_125_58, k141_82_38, k141_26_145, k141_80_82, k141_101_112, k141_52_11, k141_89_134